One subsystem of iMAC868 (jplfaria/play), a genome-scale metabolic model of Methanosarcina acetivorans C2A: 3 reactions and 3 genes.
The model file names no subsystems; reactions are grouped by the subsystem or pathway that their identifiers have in BiGG, VMH, KEGG or MetaCyc, so a group may be only a fragment of its pathway.

1. pyruvate kinase (GTP)
   Phosphoenolpyruvate + H+ + GDP C10H12N5O11P2 → Pyruvate + GTP C10H12N5O14P3  (cytosol)
   Genes: pyk [MA3890]

2. nucleoside-diphosphate kinase (ATP:IDP), EC 2.7.4.6
   IDP C10H11N4O11P2 + ATP C10H12N5O13P3 ⇌ ITP C10H11N4O14P3 + ADP C10H12N5O10P2  (cytosol)
   Genes: ndk [MA1524]

3. 5-carboxyamino-1-(5-phospho-D-ribosyl)imidazole carboxymutase
   5c5pdriaz → 5-amino-1-(5-phospho-D-ribosyl)imidazole-4-carboxylate  (cytosol)
   Genes: MA_RS07140 [MA1376]

Genes: pyk, ndk, MA_RS07140

Subsystem: Purine metabolism